De Novo Triacylglycerol Biosynthesis TG(22:4(7Z,10Z,13Z,16Z)/14:0/22:4(7Z,10Z,13Z,16Z)) (SMP0173751)

Organism: Rattus norvegicus
Category: Metabolite Pathway / Metabolic
Propagated by homology from SMP0025219

Summary
A triglyceride (TG, triacylglycerol, TAG, or triacylglyceride) is an ester derived from glycerol and three fatty acids. Triglycerides are the main constituents of body fat in humans and other animals, as well as vegetable fat. They are also present in the blood to enable the bidirectional transference of adipose fat and blood glucose from the liver, and are a major component of human skin oils. (Wikipedia) De novo biosynthesis of triglycerides is also known as the phosphatidic acid pathway, and it is mainly associated with the liver and adipose tissue. All membrane-localized enzymes are coloured dark green in the image. First, dihydroxyacetone phosphate (or glycerone phosphate) from glycolysis is used by the cytosolic enzyme glycerol-3-phosphate dehydrogenase [NAD(+)] to synthesize sn-glycerol 3-phosphate. Second, the mitochondrial outer membrane enzyme glycerol-3-phosphate acyltransferase esterifies an acyl-group to the sn-1 position of sn-glycerol 3-phosphate to form 1-acyl-sn-glycerol 3-phosphate (lysophosphatidic acid or LPA). The next three steps are localized to the endoplasmic reticulum membrane. The enzyme 1-acyl-sn-glycerol-3-phosphate acyltransferase converts LPA into phosphatidic acid (1,2-diacyl-sn-glycerol 3-phosphate) by esterifying an acyl-group to the sn-2 position of the glycerol backbone. Next, magnesium-dependent phosphatidate phosphatase catalyzes the conversion of phosphatidic acid into diacylglycerol. Last, the enzyme diacylglycerol O-acyltransferase synthesizes triacylglycerol from diacylglycerol and a fatty acyl-CoA.

Reactions among these elements
1. Dihydroxyacetone phosphate + NADH => Glycerol 3-phosphate + NAD; catalyst: Glycerol-3-phosphate dehydrogenase [NAD(+)], cytoplasmic
2. Adrenoyl-CoA + Glycerol 3-phosphate => Coenzyme A + LysoPA(22:4(7Z,10Z,13Z,16Z)/0:0); catalyst: Glycerol-3-phosphate acyltransferase (Gpat2)
3. LysoPA(22:4(7Z,10Z,13Z,16Z)/0:0) + Tetradecanoyl-CoA  => Coenzyme A + PA(22:4(7Z,10Z,13Z,16Z)/14:0); catalyst: 1-Acyl-sn-glycerol-3-phosphate acyltransferase
4. PA(22:4(7Z,10Z,13Z,16Z)/14:0) + Water => DG(22:4(7Z,10Z,13Z,16Z)/14:0/0:0) + Phosphate; catalyst: Phosphatidate phosphatase
5. DG(22:4(7Z,10Z,13Z,16Z)/14:0/0:0) + Adrenoyl-CoA => TG(22:4(7Z,10Z,13Z,16Z)/14:0/22:4(7Z,10Z,13Z,16Z)) + Coenzyme A; catalyst: Diacylglycerol O-acyltransferase

Proteins
Glycerol-3-phosphate dehydrogenase [NAD(+)], cytoplasmic (Gpd1, Q5I0F4)

Metabolites
Adrenoyl-CoA; Coenzyme A; DG(22:4(7Z,10Z,13Z,16Z)/14:0/0:0); Dihydroxyacetone phosphate; Glycerol 3-phosphate; Hydrogen Ion; LysoPA(22:4(7Z,10Z,13Z,16Z)/0:0); NAD; NADH; PA(22:4(7Z,10Z,13Z,16Z)/14:0); Phosphate; Tetradecanoyl-CoA ; TG(22:4(7Z,10Z,13Z,16Z)/14:0/22:4(7Z,10Z,13Z,16Z)); Water

References
PMID 15057822, PMID 22673903